AGORA2 Escherichia coli KTE207: Nitrogen metabolism
Organism: Escherichia coli KTE207
4 reactions and 4 genes.

1. NADH:hydroxylamine oxidoreductase (HAMNOR)
   H2O + NAD+ + Ammonium <-> 2 H+ + Hydroxylamine + NADH  (cytosol)
   Genes: WP_000458845.1 or A15O_RS15305

2. nitric oxide dioxygenase (NODOx), EC 1.14.12.17
   NADH + 2 Nitric oxide + 2 O2 -> H+ + NAD+ + 2 Nitrate  (cytosol)
   Genes: 1181753.3.3377_88.peg

3. nitric oxide dioxygenase (NODOy), EC 1.14.12.17
   NADPH + 2 Nitric oxide + 2 O2 -> H+ + NADP+ + 2 Nitrate  (cytosol)
   Genes: 1181753.3.3377_88.peg

4. Ureidoglycolate hydrolase (UGLYCH), EC 3.5.3.19
   H2O + 2 H+ + (-)-Ureidoglycolate -> CO2 + glyoxylate + 2 Ammonium  (cytosol)
   Genes: A15O_RS17115

Genes: WP_000458845.1, A15O_RS15305, 1181753.3.3377_88.peg, A15O_RS17115